AGORA2 Enterococcus faecium LCT EF258: Xenobiotics metabolism
Organism: Enterococcus faecium LCT EF258
36 reactions and 35 genes.

- Aldophosphamide + H+ + NADH <=> Alcophosphamide + NAD+ in the cytosol. alcophosphamide:NAD+ oxidoreductase, encoded by WP_002293412.1 or D449_RS0110580 or WP_002292500.1 or D449_RS0104385.
- H2O + NAD+ + o-Formylbenzoic acid <=> 2 H+ + NADH + Phthalate in the cytosol. 2-carboxybenzaldehyde dehydrogenase, encoded by D449_RS0103035 or WP_002291401.1.
- H+ + 2,3,5-Trichloro-cis,cis-muconate <=> Hydrochloric Acid + 2,5-Dichloro-carboxymethylenebut-2-en-4-olide in the cytosol. 2-chloro-2,5-dihydro-5-oxofuran-2-acetate lyase, encoded by WP_025477999.1 or WP_016853417.1.
- 3-Chloro-cis,cis-muconate + H+ <=> Hydrochloric Acid + 4-Carboxymethylenebut-2-en-4-olide in the cytosol. 3-Chloro-cis,cis-muconate cycloisomerisation, encoded by WP_025477999.1 or WP_016853417.1.
- Hydrochloric Acid + trans-2-Chlorodienelactone <=> 2,5-Dichloro-cis,cis-muconate + H+ in the cytosol. 2,5-Dichloro-cis,cis-muconate synthase, encoded by WP_025477999.1 or WP_016853417.1.
- Dichloromethane + H2O <=> 2 Hydrochloric Acid + formaldehyde in the cytosol. Dichloromethane chloride-lyase (chloride-hydrolysing), encoded by WP_002315657.1 or D449_RS0109915.
- formaldehyde + Mycothiol + NAD+ <=> H+ + NADH + S-Formylmycothiol in the cytosol. formaldehyde:NAD+ oxidoreductase (mycothiol-formylating), encoded by D449_RS0103035 or WP_002291401.1.
- Cyanohydrin <=> hydrogen cyanide + Ketone in the cytosol. Cyanohydrin benzaldehyde-lyase, encoded by WP_002331202.1.
- cis-3-Chloro-2-propene-1-ol + NAD+ <=> cis-3-Chloroallyl aldehyde + H+ + NADH in the cytosol. cis-3-Chloro-2-propene-1-ol:NAD+ oxidoreductase, encoded by D449_RS0104385 or WP_002292500.1 or D449_RS0110580 or WP_002293412.1.
- Cyclopropylmelamine + H2O + H+ <=> N-Cyclopropylammeline + Ammonium in the cytosol. Cyromazine hydrolase, encoded by D449_RS0106505.
- N-Cyclopropylammeline + H2O + H+ <=> N-Cyclopropylammelide + Ammonium in the cytosol. N-Cyclopropylammeline Hydrolase, encoded by D449_RS0106505.
- N-Cyclopropylammelide + H2O + H+ <=> Cyanuric acid + Cyclopropylamine in the cytosol. N-Cyclopropylammelide Hydrolase, encoded by D449_RS0106505.
- 5,6-Dihydro-5-fluorouracil + H2O <=> alpha-Fluoro-beta-ureidopropionic acid + H+ in the cytosol. 5,6-dihydro-5-fluorouracil amidohydrolase, encoded by D449_RS0111245.
- 5-Deoxy-5-fluorocytidine + H2O + H+ <=> 5-Deoxy-5-fluorouridine + Ammonium in the cytosol. 5-deoxy-5-fluorocytidine aminohydrolase, encoded by D449_RS0110870.
- N-Formimino-L-aspartate <=> H2O + Imidazolone acetate in the cytosol. N-Formimino-L-aspartate hydroxylase, encoded by D449_RS0107430.
- 2-Fluoro-cis,cis-muconate + H+ <=> 5-Fluoromuconolactone in the cytosol. 5-fluoromuconolactone lyase (decyclizing), encoded by WP_025477999.1 or WP_016853417.1.
- 5-Fluorouracil + H+ + 5-Phospho-alpha-D-ribose 1-diphosphate <=> 5-Fluorouridine monophosphate + Diphosphate in the cytosol. 5-fluorouridine monophosphate:diphosphate phospho-alpha-D-ribosyl-transferase, encoded by WP_002335647.1 or D449_RS0106340.
- H2O + 2-(2-Hydroxyphenyl)benzenesulfinate <=> 2-Hydroxybiphenyl + H+ + Sulfite in the cytosol. 2-hydroxybiphenyl-2-sulfinate sulfohydrolase, encoded by WP_016853352.1 or WP_002290366.1 or WP_016853265.1 or D449_RS0103870.
- epsilon-Caprolactam + H2O <=> 6-Aminohexanoate in the cytosol. 2-Hydroxy-cyclohexan-1-one amidohydrolase, encoded by D449_RS0107430.
- Chloral Hydrate + H+ + NADH => Trichloroethanol + H2O + NAD+ in the cytosol. Trichloroethanol:NAD+ Oxidoreductase (EC 1.1.1.1), encoded by D449_RS0104385 or WP_002292500.1 or D449_RS0110580 or WP_002293412.1.
- 2-Hydroxy-4-hydroxymethyl-benzaldehyde + H2O + NAD+ <=> 4-Hydroxymethylsalicylate + 2 H+ + NADH in the cytosol. 4-Hydroxymethylsalicylaldehyde: NAD+ Oxidoreductase, encoded by WP_002291401.1 or D449_RS0103035.
- 1-Hydroxy-2-naphthaldehyde + H2O + NAD+ <=> 1-Hydroxy-2-naphthoate + 2 H+ + NADH in the cytosol. 1-Hydroxy-2-naphthaldehyde: NAD+ Oxidoreductase, encoded by D449_RS0103035 or WP_002291401.1.
- 4-Hydroxy-5-phenyltetrahydro-1,3-oxazin-2-one + NAD+ <=> 5-Phenyl-1,3-oxazinane-2,4-dione + H+ + NADH in the cytosol. 4-hydroxy-5-phenyltetrahydro-1,3-oxazin-2-one:NAD+ oxidoreductase, encoded by WP_002292500.1 or D449_RS0110580 or WP_002293412.1 or D449_RS0104385.
- ATP + Deoxy-5-methylcytidylate <=> 5-Methyldeoxycytidine diphosphate + ADP in the cytosol. ATP:5-methyldeoxycytidine-5-phosphate phosphotransferase, encoded by pyrH [WP_002293877.1].
- H2O + 2-Hydroxy-3-methylbenzaldehyde + NAD+ <=> 3-Methylsalicylate + 2 H+ + NADH in the cytosol. 3-Methylsalicylaldehyde: NAD+ Oxidoreductase, encoded by D449_RS0103035 or WP_002291401.1.
- 1-Naphthaldehyde + H2O + NAD+ <=> alpha-Naphthoic acid + 2 H+ + NADH in the cytosol. 1-Naphthaldehyde: NAD+ Oxidoreductase, encoded by WP_002291401.1 or D449_RS0103035.
- 2-Naphthaldehyde + H2O + NAD+ <=> beta-Naphthoic acid + 2 H+ + NADH in the cytosol. 2-Naphthaldehyde: NAD+ Oxidoreductase, encoded by D449_RS0103035 or WP_002291401.1.
- H2O + Penicillin <=> H+ + Penicilloic acid in the cytosol. Penicillin hydrolase, encoded by D449_RS0111245.
- H2O + Penicillin G => Benzylpenicilloic acid + H+ in the cytosol. Penicillin G Hydrolase, encoded by D449_RS0111245.
- H2O + Paraoxon <=> 4-nitrophenolate + Diethylphosphoric acid + H+ in the cytosol. Paraoxon Hydrolase, encoded by WP_002335771.1 or D449_RS0108405.
- H2O + Parathion <=> 4-nitrophenolate + Diethylthiophosphoric acid + H+ in the cytosol. Parathion Hydrolase, encoded by WP_002335771.1 or D449_RS0108405.
- 2-Phenyl-1,3-propanediol monocarbamate + NAD+ <=> 3-Carbamoyl-2-phenylpropionaldehyde + H+ + NADH in the cytosol. 2-phenyl-1,3-propanediol monocarbamate:NAD+ oxidoreductase, encoded by WP_002293412.1 or D449_RS0110580 or WP_002292500.1 or D449_RS0104385.
- ATP + Streptomycin <=> ADP + Streptomycin 6-phosphate in the cytosol. ATP:streptomycin 6-phosphotransferase, encoded by WP_016853096.1 or D449_RS0103120 or WP_002315605.1 or D449_RS0104275 or D449_RS0102405.
- NAD+ + trans-3-Chloro-2-propene-1-ol <=> H+ + NADH + trans-3-Chloroallyl aldehyde in the cytosol. trans-3-Chloro-2-propene-1-ol:NAD+ oxidoreductase, encoded by D449_RS0104385 or D449_RS0110580 or WP_002293412.1 or WP_002292500.1.
- 6-Thioinosine 5-monophosphate + H2O + NAD+ <=> 6-Thioxanthine 5-monophosphate + H+ + NADH in the cytosol. 6-thioinosine 5-monophosphate:NAD+ oxidoreductase, encoded by WP_002293341.1.
- ATP + Viomycin <=> ADP + H+ + O-Phosphoviomycin in the cytosol. ATP:viomycin O-phosphotransferase, encoded by D449_RS0101225 or WP_016853243.1 or WP_002292050.1 or WP_002328919.1 or WP_002291161.1.

Genes: WP_002293412.1, D449_RS0110580, WP_002292500.1, D449_RS0104385, D449_RS0103035, WP_002291401.1, WP_025477999.1, WP_016853417.1, WP_002331202.1, D449_RS0106505, WP_002315657.1, D449_RS0109915, D449_RS0111245, D449_RS0110870, D449_RS0107430, WP_002335647.1, D449_RS0106340, WP_016853352.1, WP_002290366.1, WP_016853265.1, D449_RS0103870, pyrH, WP_002335771.1, D449_RS0108405, WP_016853096.1, D449_RS0103120, WP_002315605.1, D449_RS0104275, D449_RS0102405, WP_002293341.1, D449_RS0101225, WP_016853243.1, WP_002292050.1, WP_002328919.1, WP_002291161.1